1496.3132.PATRIC.KEGGprot.bhi (csbl/cdifficile_diet_interactions): Glyoxylate and dicarboxylate metabolism
Organism: an organism or community that the file does not name
9 reactions and 18 genes.
The model file names no subsystems; reactions are grouped by the subsystem or pathway that their identifiers have in BiGG, VMH, KEGG or MetaCyc, so a group may be only a fragment of its pathway.
The model names genes by KEGG entries, such as cdc:CD196_2655. These are probably homologs, not this organism's own genes.

1. (R)-Glycerate:NADP+ oxidoreductase (rxn01281_c), EC 1.1.1.60
   NADP + Glycerate <=> NADPH + Tartronate semialdehyde + H+  (cytosol)
   Genes: cdc:CD196_2655

2. 2-Hydroxy-3-Oxopropionate Reductase (rxn34233_c), EC 1.1.1.60
   NAD + Glycerate <=> NADH + H+ + Tartronate semialdehyde  (cytosol)
   Genes: cdc:CD196_2655

3. Phosphoglycolate Phosphatase, Glyoxysomal (rxn35247_c), EC 3.1.3.18
   2-Phosphoglycolate + H2O => Glycolate + Phosphate  (cytosol)
   Genes: cdc:CD196_2412 or cdc:CD196_3397

4. (S)-2-Hydroxy-Acid Oxidase (rxn34231_c), EC 1.1.3.15
   O2 + Glycolate => Glyoxalate + H2O2  (cytosol)
   Genes: bts:Btus_1991 or cdf:CD630_11730

5. 2-Keto-4-Hydroxyglutaric Aldolase (rxn18964_c), EC 4.1.3.16, 4.1.3.42
   4-Hydroxy-2-oxoglutarate <=> Pyruvate + Glyoxalate  (cytosol)
   Genes: cdc:CD196_3441

6. Oxalate Decarboxylase (rxn34248_c), EC 4.1.1.2
   Oxalate + H+ => CO2 + Formate  (cytosol)
   Genes: bbar:RHAL1_03023

7. Nad+ Oxidoreductase (rxn33328_c), EC 1.17.1.9, 1.2.1.2
   Formate + NAD => NADH + CO2  (cytosol)
   Genes: chv:CHELV3228_0140 or laqu:R2C4_16760 or tos:Theos_1375 or soh:D1869_01445 or colw:A3Q33_18170

8. Aminomethyltransferase (rxn19763_c), EC 1.4.4.2, 1.8.1.4, 2.1.2.10
   NAD + Glycine + Tetrahydrofolate <=> NADH + CO2 + NH3 + 5-10-Methylenetetrahydrofolate  (cytosol)
   Genes: cdc:CD196_1580 or cdc:CD196_1581 or cdc:CD196_0669 or cdc:CD196_0040 or cdf:CD630_07290

9. CAT (rxn31381_c), EC 1.11.1.21, 1.11.1.6
   2 H2O2 => 2 H2O + O2  (cytosol)
   Genes: rsa:RSal33209_0845